A KEGG organism pathway
Organism: Acropora digitifera (stony coral) (Eukaryotes > Animals > other Eumetazoa > Cnidarians)
Genes are placed on KEGG's reference pathway by orthology. The organism may not use every step.

[Reaction sequence 1]
Step 1: beta-D-Glucose 6-phosphate => D-Glucono-1,5-lactone 6-phosphate. beta-D-Glucose 6-phosphate + NADP+ <=> D-Glucono-1,5-lactone 6-phosphate + NADPH + H+ (R02736, EC 1.1.1.363, 1.1.1.49). Catalysed by glucose-6-phosphate 1-dehydrogenase: 107338653; hexose-6-phosphate dehydrogenase: 107345186. Alternatively: beta-D-Glucose 6-phosphate + NAD+ <=> D-Glucono-1,5-lactone 6-phosphate + NADH + H+ (R10907, EC 1.1.1.363). Catalysed by glucose-6-phosphate 1-dehydrogenase: 107338653.
Step 2: D-Glucono-1,5-lactone 6-phosphate => 6-Phospho-D-gluconate. D-Glucono-1,5-lactone 6-phosphate + H2O <=> 6-Phospho-D-gluconate (R02035, EC 3.1.1.31). Catalysed by hexose-6-phosphate dehydrogenase: 107345186.
Step 3: 6-Phospho-D-gluconate => D-Ribulose 5-phosphate. 6-Phospho-D-gluconate + NADP+ <=> D-Ribulose 5-phosphate + CO2 + NADPH + H+ (R01528, EC 1.1.1.44). Catalysed by 6-phosphogluconate dehydrogenase: 107346466. Alternatively: 6-Phospho-D-gluconate + NAD+ <=> D-Ribulose 5-phosphate + CO2 + NADH + H+ (R10221, EC 1.1.1.343). Catalysed by 6-phosphogluconate dehydrogenase: 107346466.
Step 4: D-Ribulose 5-phosphate <=> D-Xylulose 5-phosphate (R01529, EC 5.1.3.1). Catalysed by ribulose-phosphate 3-epimerase: 107343343, 107344947, 107344953.
Step 5: From the product of step 3: D-Ribulose 5-phosphate <=> D-Ribose 5-phosphate. D-Ribose 5-phosphate <=> D-Ribulose 5-phosphate (R01056, EC 5.3.1.6). Catalysed by ribose 5-phosphate isomerase A: 107349475.
Step 6: D-Ribose 5-phosphate + D-Xylulose 5-phosphate <=> Sedoheptulose 7-phosphate + D-Glyceraldehyde 3-phosphate. Sedoheptulose 7-phosphate + D-Glyceraldehyde 3-phosphate <=> D-Ribose 5-phosphate + D-Xylulose 5-phosphate (R01641, EC 2.2.1.1). Catalysed by transketolase: 107340124, 107340169.
Step 7: Sedoheptulose 7-phosphate + D-Glyceraldehyde 3-phosphate <=> D-Erythrose 4-phosphate + D-Fructose 6-phosphate (R08575, EC 2.2.1.2). Catalysed by transaldolase: 107341649.
Step 8: D-Erythrose 4-phosphate + D-Xylulose 5-phosphate <=> D-Fructose 6-phosphate + D-Glyceraldehyde 3-phosphate. D-Fructose 6-phosphate + D-Glyceraldehyde 3-phosphate <=> D-Erythrose 4-phosphate + D-Xylulose 5-phosphate (R01067, EC 2.2.1.1). Catalysed by transketolase: 107340124, 107340169.
Step 9: D-Fructose 6-phosphate <=> alpha-D-Glucose 6-phosphate. alpha-D-Glucose 6-phosphate <=> D-Fructose 6-phosphate (R13199, EC 5.3.1.9). Catalysed by glucose-6-phosphate isomerase: 107355739.
Step 10: alpha-D-Glucose 6-phosphate <=> beta-D-Glucose 6-phosphate (R02739, EC 5.3.1.9). Catalysed by glucose-6-phosphate isomerase: 107355739.

[Reaction sequence 2]
Step 1: alpha-D-Glucose => alpha-D-Glucose 6-phosphate. ATP + alpha-D-Glucose <=> ADP + alpha-D-Glucose 6-phosphate (R01786, EC 2.7.1.1). Catalysed by hexokinase: 107330418, 107334407. Alternatively: alpha-D-Glucose + ADP <=> alpha-D-Glucose 6-phosphate + AMP (R09085, EC 2.7.1.147). Catalysed by ADP-dependent glucokinase: 107332063.
Step 2: alpha-D-Glucose 6-phosphate <=> D-Fructose 6-phosphate. Reaction R13199 (107355739), as in step 9 of reaction sequence 1.
Step 3: D-Fructose 6-phosphate => D-Fructose 1,6-bisphosphate. ATP + D-Fructose 6-phosphate <=> ADP + D-Fructose 1,6-bisphosphate (R00756, EC 2.7.1.11). Catalysed by 6-phosphofructokinase 1: 107336899.
Step 4: D-Fructose 1,6-bisphosphate <=> Glycerone phosphate + D-Glyceraldehyde 3-phosphate (R01068, EC 4.1.2.13). Catalysed by fructose-bisphosphate aldolase, class I: 107328687.
Step 5: Glycerone phosphate <=> D-Glyceraldehyde 3-phosphate. D-Glyceraldehyde 3-phosphate <=> Glycerone phosphate (R01015, EC 5.3.1.1). Catalysed by triosephosphate isomerase (TIM): 107351221.
Step 6: D-Glyceraldehyde 3-phosphate <=> 3-Phospho-D-glyceroyl phosphate. D-Glyceraldehyde 3-phosphate + Orthophosphate + NAD+ <=> 3-Phospho-D-glyceroyl phosphate + NADH + H+ (R01061, EC 1.2.1.12). Catalysed by glyceraldehyde 3-phosphate dehydrogenase (phosphorylating): 107332108, 107353226.
Step 7: 3-Phospho-D-glyceroyl phosphate <=> 3-Phospho-D-glycerate. ATP + 3-Phospho-D-glycerate <=> ADP + 3-Phospho-D-glyceroyl phosphate (R01512, EC 2.7.2.3). Catalysed by phosphoglycerate kinase: 107353634, 107354815.
Step 8: 3-Phospho-D-glycerate <=> 2-Phospho-D-glycerate. 2-Phospho-D-glycerate <=> 3-Phospho-D-glycerate (R01518, EC 5.4.2.12). Catalysed by 2,3-bisphosphoglycerate-independent phosphoglycerate mutase: 107354794.
Step 9: 2-Phospho-D-glycerate <=> Phosphoenolpyruvate. 2-Phospho-D-glycerate <=> Phosphoenolpyruvate + H2O (R00658, EC 4.2.1.11). Catalysed by enolase 1/2/3: 107330595, 107338477; enolase 4: 107351695.
Step 10: Phosphoenolpyruvate => Pyruvate. ATP + Pyruvate <=> ADP + Phosphoenolpyruvate (R00200, EC 2.7.1.40). Catalysed by pyruvate kinase: 107347254.

[Reaction sequence 3]
Step 1: Acetyl-CoA + Oxaloacetate <=> Citrate. Citrate + CoA <=> Acetyl-CoA + H2O + Oxaloacetate (R00351, EC 2.3.3.1). Catalysed by citrate synthase: 107335964.
Step 2: Citrate => Isocitrate. Citrate <=> cis-Aconitate + H2O (R01325, EC 4.2.1.3). Catalysed by aconitate hydratase: 107329495, 107339851. Then: Isocitrate <=> cis-Aconitate + H2O (R01900, EC 4.2.1.3). Catalysed by aconitate hydratase: 107329495, 107339851. Alternatively: Citrate <=> Isocitrate (R01324, EC 4.2.1.3). Catalysed by aconitate hydratase: 107329495, 107339851.
Step 3: Isocitrate => 2-Oxoglutarate. Isocitrate + NADP+ <=> Oxalosuccinate + NADPH + H+ (R01899, EC 1.1.1.42). Catalysed by isocitrate dehydrogenase: 107342799, 107351780. Then: Oxalosuccinate <=> 2-Oxoglutarate + CO2 (R00268, EC 1.1.1.42). Catalysed by isocitrate dehydrogenase: 107342799, 107351780. Alternatively: Isocitrate + NADP+ <=> 2-Oxoglutarate + CO2 + NADPH + H+ (R00267, EC 1.1.1.42). Catalysed by isocitrate dehydrogenase: 107342799, 107351780. Alternatively: Isocitrate + NAD+ <=> 2-Oxoglutarate + CO2 + NADH + H+ (R00709, EC 1.1.1.41). Catalysed by isocitrate dehydrogenase (NAD+): 107345159, 107347830, 107351813.
Step 4: 2-Oxoglutarate + Enzyme N6-(lipoyl)lysine => [Dihydrolipoyllysine-residue succinyltransferase] S-succinyldihydrolipoyllysine. 2-Oxoglutarate + Thiamin diphosphate <=> 3-Carboxy-1-hydroxypropyl-ThPP + CO2 (R00621, EC 1.2.4.2). Catalysed by 2-oxoglutarate dehydrogenase E1 component: 107328249, 107355973. Then: 3-Carboxy-1-hydroxypropyl-ThPP + Enzyme N6-(lipoyl)lysine <=> [Dihydrolipoyllysine-residue succinyltransferase] S-succinyldihydrolipoyllysine + Thiamin diphosphate (R03316, EC 1.2.4.2). Catalysed by 2-oxoglutarate dehydrogenase E1 component: 107328249, 107355973. Alternatively: 2-Oxoglutarate + Enzyme N6-(lipoyl)lysine <=> [Dihydrolipoyllysine-residue succinyltransferase] S-succinyldihydrolipoyllysine + CO2 (R01700, EC 1.2.4.2). Catalysed by 2-oxoglutarate dehydrogenase E1 component: 107328249, 107355973.
Step 5: [Dihydrolipoyllysine-residue succinyltransferase] S-succinyldihydrolipoyllysine => Succinyl-CoA + Enzyme N6-(dihydrolipoyl)lysine. Succinyl-CoA + Enzyme N6-(dihydrolipoyl)lysine <=> CoA + [Dihydrolipoyllysine-residue succinyltransferase] S-succinyldihydrolipoyllysine (R02570, EC 2.3.1.61). Catalysed by 2-oxoglutarate dehydrogenase E2 component (dihydrolipoamide succinyltransferase): 107349215.
Step 6: Enzyme N6-(dihydrolipoyl)lysine => Enzyme N6-(lipoyl)lysine. Enzyme N6-(dihydrolipoyl)lysine + NAD+ <=> Enzyme N6-(lipoyl)lysine + NADH + H+ (R07618, EC 1.8.1.4). Catalysed by dihydrolipoyl dehydrogenase: 107346099.
Step 7: Succinyl-CoA <=> Succinate. GTP + Succinate + CoA <=> GDP + Orthophosphate + Succinyl-CoA (R00432, EC 6.2.1.4). Catalysed by succinyl-CoA synthetase alpha subunit: 107333038, 107357955; succinyl-CoA synthetase beta subunit: 107328402, 107340263, 107350260. Alternatively: ITP + Succinate + CoA <=> IDP + Orthophosphate + Succinyl-CoA (R00727, EC 6.2.1.4). Catalysed by succinyl-CoA synthetase alpha subunit: 107333038, 107357955; succinyl-CoA synthetase beta subunit: 107328402, 107340263, 107350260.
Step 8: Succinate <=> Fumarate. Quinone + Succinate <=> Hydroquinone + Fumarate (R02164, EC 1.3.5.1). Catalysed by succinate dehydrogenase (ubiquinone) flavoprotein subunit: 107331467, 107348916; succinate dehydrogenase (ubiquinone) iron-sulfur subunit: 107333862; succinate dehydrogenase (ubiquinone) cytochrome b560 subunit: 107335287; succinate dehydrogenase (ubiquinone) membrane anchor subunit: 107335288.
Step 9: Fumarate <=> (S)-Malate. (S)-Malate <=> Fumarate + H2O (R01082, EC 4.2.1.2). Catalysed by fumarate hydratase, class II: 107337645.
Step 10: (S)-Malate <=> Oxaloacetate. (S)-Malate + NAD+ <=> Oxaloacetate + NADH + H+ (R00342, EC 1.1.1.37). Catalysed by malate dehydrogenase: 107337641; malate dehydrogenase: 107341339.

[Reaction sequence 4]
Step 1: Glycine + Lipoylprotein <=> [Protein]-S8-aminomethyldihydrolipoyllysine + CO2 (R03425, EC 1.4.4.2). Catalysed by glycine cleavage system P protein (glycine dehydrogenase): 107347020.
Step 2: [Protein]-S8-aminomethyldihydrolipoyllysine + Tetrahydrofolate <=> Dihydrolipoylprotein + 5,10-Methylenetetrahydrofolate + Ammonia (R04125, EC 2.1.2.10). Catalysed by glycine cleavage system T protein (aminomethyltransferase): 107349918.
Step 3: Dihydrolipoylprotein => Lipoylprotein. Dihydrolipoylprotein + NAD+ <=> Lipoylprotein + NADH + H+ (R03815, EC 1.8.1.4). Catalysed by dihydrolipoyl dehydrogenase: 107346099.
Step 4: From the substrate of step 2: Glycine + Tetrahydrofolate => Ammonia + 5,10-Methylenetetrahydrofolate. Glycine + Tetrahydrofolate + NAD+ <=> 5,10-Methylenetetrahydrofolate + Ammonia + CO2 + NADH + H+ (R01221, EC 1.4.1.27). Catalysed by glycine cleavage system P protein (glycine dehydrogenase): 107347020; dihydrolipoyl dehydrogenase: 107346099; glycine cleavage system T protein (aminomethyltransferase): 107349918; glycine cleavage system H protein: 107355101.

[Reaction sequence 5]
Step 1: 3-Phospho-D-glycerate => 3-Phosphonooxypyruvate. 3-Phospho-D-glycerate + NAD+ <=> 3-Phosphonooxypyruvate + NADH + H+ (R01513, EC 1.1.1.95). Catalysed by D-3-phosphoglycerate dehydrogenase / 2-oxoglutarate reductase: 107354697.
Step 2: 3-Phosphonooxypyruvate => O-Phospho-L-serine. O-Phospho-L-serine + 2-Oxoglutarate <=> 3-Phosphonooxypyruvate + L-Glutamate (R04173, EC 2.6.1.52). Catalysed by phosphoserine aminotransferase: 107350905.
Step 3: O-Phospho-L-serine => L-Serine. O-Phospho-L-serine + H2O <=> L-Serine + Orthophosphate (R00582, EC 3.1.3.3). Catalysed by phosphoserine phosphatase: 107355877.

[Reaction sequence 6]
Step 1: Propanoyl-CoA => (S)-Methylmalonyl-CoA. ATP + Propanoyl-CoA + HCO3- <=> ADP + Orthophosphate + (S)-Methylmalonyl-CoA (R01859, EC 6.4.1.3). Catalysed by propionyl-CoA carboxylase alpha subunit: 107345276; propionyl-CoA carboxylase beta subunit: 107327488, 107340305.
Step 2: (S)-Methylmalonyl-CoA => (R)-Methylmalonyl-CoA. (R)-Methylmalonyl-CoA <=> (S)-Methylmalonyl-CoA (R02765, EC 5.1.99.1). Catalysed by methylmalonyl-CoA/ethylmalonyl-CoA epimerase: 107333622.
Step 3: (R)-Methylmalonyl-CoA <=> Succinyl-CoA (R00833, EC 5.4.99.2). Catalysed by methylmalonyl-CoA mutase: 107357117.

[Reaction sequence 7 (genes listed for only part of it)]
Step 1: CO2 + D-Ribulose 1,5-bisphosphate => 3-Phospho-D-glycerate. Reaction R00024. No gene is listed for this step.
Step 2: 3-Phospho-D-glycerate <=> 3-Phospho-D-glyceroyl phosphate. Reaction R01512 (107353634, 107354815), as in step 7 of reaction sequence 2.
Step 3: 3-Phospho-D-glyceroyl phosphate <=> D-Glyceraldehyde 3-phosphate. Reaction R01061 (107332108, 107353226), as in step 6 of reaction sequence 2.
Step 4: D-Glyceraldehyde 3-phosphate <=> Glycerone phosphate. Reaction R01015 (107351221), as in step 5 of reaction sequence 2.
Step 5: D-Glyceraldehyde 3-phosphate + Glycerone phosphate <=> D-Fructose 1,6-bisphosphate. Reaction R01068 (107328687), as in step 4 of reaction sequence 2.
Step 6: D-Fructose 1,6-bisphosphate => D-Fructose 6-phosphate. D-Fructose 1,6-bisphosphate + H2O <=> D-Fructose 6-phosphate + Orthophosphate (R00762, EC 3.1.3.11). Catalysed by fructose-1,6-bisphosphatase I: 107348250.
Step 7: D-Fructose 6-phosphate + D-Glyceraldehyde 3-phosphate <=> D-Erythrose 4-phosphate + D-Xylulose 5-phosphate. Reaction R01067 (107340124, 107340169), as in step 8 of reaction sequence 1.
Step 8: D-Erythrose 4-phosphate + Glycerone phosphate => Sedoheptulose 1,7-bisphosphate. Sedoheptulose 1,7-bisphosphate <=> Glycerone phosphate + D-Erythrose 4-phosphate (R01829, EC 4.1.2.13). Catalysed by fructose-bisphosphate aldolase, class I: 107328687.
Step 9: From the product of step 7: D-Erythrose 4-phosphate + D-Fructose 6-phosphate <=> Sedoheptulose 7-phosphate + D-Glyceraldehyde 3-phosphate. Reaction R08575 (107341649), as in step 7 of reaction sequence 1.
Step 10: From the product of step 8: Sedoheptulose 1,7-bisphosphate => Sedoheptulose 7-phosphate. Reaction R01845. No gene is listed for this step.
Step 11: Sedoheptulose 7-phosphate + D-Glyceraldehyde 3-phosphate <=> D-Ribose 5-phosphate + D-Xylulose 5-phosphate. Reaction R01641 (107340124, 107340169), as in step 6 of reaction sequence 1.
Step 12: D-Ribose 5-phosphate <=> D-Ribulose 5-phosphate. Reaction R01056 (107349475), as in step 5 of reaction sequence 1.
Step 13: From the product of step 11: D-Xylulose 5-phosphate <=> D-Ribulose 5-phosphate. Reaction R01529 (107343343, 107344947, 107344953), as in step 4 of reaction sequence 1.
Step 14: D-Ribulose 5-phosphate => D-Ribulose 1,5-bisphosphate. Reaction R01523. No gene is listed for this step.

[Reaction sequence 8 (genes listed for only part of it)]
Step 1: D-Ribulose 1,5-bisphosphate => 2-Phosphoglycolate + 3-Phospho-D-glycerate. Reaction R03140. No gene is listed for this step.
Step 2: 2-Phosphoglycolate => Glycolate. 2-Phosphoglycolate + H2O <=> Glycolate + Orthophosphate (R01334, EC 3.1.3.18). Catalysed by phosphoglycolate phosphatase: 107338836, 107338844.
Step 3: Glycolate + Oxygen => Glyoxylate + Hydrogen peroxide. Reaction R00475. No gene is listed for this step.
Step 4: Hydrogen peroxide => Oxygen. 2 Hydrogen peroxide <=> Oxygen + 2 H2O (R00009, EC 1.11.1.6). Catalysed by catalase: 107328083, 107343403, 107343425.
Step 5: From the product of step 3: Glyoxylate + L-Glutamate => 2-Oxoglutarate + Glycine. Glycine + 2-Oxoglutarate <=> Glyoxylate + L-Glutamate (R00372, EC 2.6.1.44). Catalysed by alanine-glyoxylate transaminase / (R)-3-amino-2-methylpropionate-pyruvate transaminase: 107345591, 107346230; alanine-glyoxylate transaminase / serine-glyoxylate transaminase / serine-pyruvate transaminase: 107350955.
  Alternative to step 5: Glyoxylate => Glycine. L-Alanine + Glyoxylate <=> Pyruvate + Glycine (R00369, EC 2.6.1.44). Catalysed by alanine-glyoxylate transaminase / (R)-3-amino-2-methylpropionate-pyruvate transaminase: 107345591, 107346230; alanine-glyoxylate transaminase / serine-glyoxylate transaminase / serine-pyruvate transaminase: 107350955.
Step 6: Glycine => L-Serine. 5,10-Methylenetetrahydrofolate + Glycine + H2O <=> Tetrahydrofolate + L-Serine (R00945, EC 2.1.2.1). Catalysed by glycine hydroxymethyltransferase: 107336012, 107345628.
Step 7: L-Serine + Glyoxylate <=> Hydroxypyruvate + Glycine (R00588, EC 2.6.1.45). Catalysed by alanine-glyoxylate transaminase / serine-glyoxylate transaminase / serine-pyruvate transaminase: 107350955.
Step 8: Hydroxypyruvate => D-Glycerate. Reaction R01388 or R01392. No gene is listed for this step.
Step 9: D-Glycerate => 3-Phospho-D-glycerate. Reaction R01514. No gene is listed for this step.
Step 10: From the product of step 7: Glycine => Ammonia. Reaction R01221 (107347020, 107346099, 107349918, 107355101), as in step 4 of reaction sequence 4.

[Reaction sequence 9 (genes listed for only part of it)]
Step 1: Propanoyl-CoA => Propenoyl-CoA. Electron-transferring flavoprotein + Propanoyl-CoA <=> Reduced electron-transferring flavoprotein + Propenoyl-CoA (R04432, EC 1.3.8.1). Catalysed by butyryl-CoA dehydrogenase: 107340803. Alternatively: Propanoyl-CoA + Oxygen <=> Propenoyl-CoA + Hydrogen peroxide (R12356, EC 1.3.3.6). Catalysed by acyl-CoA oxidase: 107337959, 107338856, 107341705, 107351770.
Step 2: Propenoyl-CoA => 3-Hydroxypropionyl-CoA. 3-Hydroxypropionyl-CoA <=> Propenoyl-CoA + H2O (R03045, EC 4.2.1.17). Catalysed by enoyl-CoA hydratase: 107354050, 107354051.
Step 3: 3-Hydroxypropionyl-CoA => 3-Hydroxypropanoate. 3-Hydroxypropanoate + CoA <=> 3-Hydroxypropionyl-CoA + H2O (R03158, EC 3.1.2.4). Catalysed by 3-hydroxyisobutyryl-CoA hydrolase: 107335472.
Step 4: 3-Hydroxypropanoate => 3-Oxopropanoate. Reaction R01608. No gene is listed for this step.
Step 5: 3-Oxopropanoate => Acetyl-CoA. 3-Oxopropanoate + CoA + NAD+ <=> Acetyl-CoA + CO2 + NADH + H+ (R00705, EC 1.2.1.18, 1.2.1.27). Catalysed by malonate-semialdehyde dehydrogenase (acetylating) / methylmalonate-semialdehyde dehydrogenase: 107341843. Alternatively: 3-Oxopropanoate + CoA + NADP+ <=> Acetyl-CoA + CO2 + NADPH + H+ (R00706, EC 1.2.1.18). Catalysed by malonate-semialdehyde dehydrogenase (acetylating) / methylmalonate-semialdehyde dehydrogenase: 107341843.

[Further reactions]
  Crotonoyl-CoA <=> (S)-3-Hydroxybutanoyl-CoA. (S)-3-Hydroxybutanoyl-CoA <=> Crotonoyl-CoA + H2O (R03026, EC 4.2.1.17). Catalysed by enoyl-CoA hydratase: 107354050, 107354051.
  Acetoacetyl-CoA <=> Acetyl-CoA. 2 Acetyl-CoA <=> CoA + Acetoacetyl-CoA (R00238, EC 2.3.1.9). Catalysed by acetyl-CoA C-acetyltransferase: 107343005, 107355575.
  (2S)-Ethylmalonyl-CoA <=> (2R)-Ethylmalonyl-CoA (R09979, EC 5.1.99.1). Catalysed by methylmalonyl-CoA/ethylmalonyl-CoA epimerase: 107333622.
  Pyruvate => Oxaloacetate. ATP + Pyruvate + HCO3- <=> ADP + Orthophosphate + Oxaloacetate (R00344, EC 6.4.1.1). Catalysed by pyruvate carboxylase: 107338112.
  D-Glycerate => 2-Phospho-D-glycerate. D-Glycerate + ATP <=> 2-Phospho-D-glycerate + ADP (R08572, EC 2.7.1.165). Catalysed by glycerate 2-kinase: 107344818.
  Oxaloacetate <=> L-Aspartate. L-Aspartate + 2-Oxoglutarate <=> Oxaloacetate + L-Glutamate (R00355, EC 2.6.1.1). Catalysed by aspartate aminotransferase, cytoplasmic: 107342068; aspartate aminotransferase, mitochondrial: 107332188, 107342271.
  Pyruvate <=> L-Alanine. L-Alanine + 2-Oxoglutarate <=> Pyruvate + L-Glutamate (R00258, EC 2.6.1.2). Catalysed by alanine transaminase: 107338808, 107338832, 107345477, 107345480, 107345488.
  Acetate => Acetyl-CoA. ATP + Acetate + CoA <=> AMP + Diphosphate + Acetyl-CoA (R00235, EC 6.2.1.1). Catalysed by acetyl-CoA synthetase: 107327339, 107329056, 107335083.
  Glycerone => Glycerone phosphate. ATP + Glycerone <=> ADP + Glycerone phosphate (R01011, EC 2.7.1.29). Catalysed by triose/dihydroxyacetone kinase / FAD-AMP lyase (cyclizing): 107338117.
  (S)-Malate <=> Pyruvate + CO2. (S)-Malate + NADP+ <=> Pyruvate + CO2 + NADPH + H+ (R00216, EC 1.1.1.40). Catalysed by malate dehydrogenase (oxaloacetate-decarboxylating)(NADP+): 107330807, 107343004.
  D-Ribose 5-phosphate <=> 5-Phospho-alpha-D-ribose 1-diphosphate. ATP + D-Ribose 5-phosphate <=> AMP + 5-Phospho-alpha-D-ribose 1-diphosphate (R01049, EC 2.7.6.1). Catalysed by ribose-phosphate pyrophosphokinase: 107348733.
  2-Oxoglutarate <=> L-Glutamate. L-Glutamate + NADP+ + H2O <=> 2-Oxoglutarate + Ammonia + NADPH + H+ (R00248, EC 1.4.1.3). Catalysed by glutamate dehydrogenase (NAD(P)+): 107332319, 107332320.
  Pyruvate => Acetyl-CoA. Pyruvate + CoA + NAD+ <=> Acetyl-CoA + CO2 + NADH + H+ (R00209, EC 1.2.1.104). Catalysed by pyruvate dehydrogenase E1 component subunit alpha: 107330258, 107350497; pyruvate dehydrogenase E1 component subunit beta: 107355899; dihydrolipoyl dehydrogenase: 107346099; pyruvate dehydrogenase E2 component (dihydrolipoyllysine-residue acetyltransferase): 107341758.
  Butanoyl-CoA => Crotonoyl-CoA. Butanoyl-CoA + FAD <=> FADH2 + Crotonoyl-CoA (R01175, EC 1.3.3.6, 1.3.8.1). Catalysed by acyl-CoA oxidase: 107337959, 107338856, 107341705, 107351770; butyryl-CoA dehydrogenase: 107340803.
  2-Oxoglutarate => Succinyl-CoA. 2-Oxoglutarate + CoA + NAD+ <=> Succinyl-CoA + CO2 + NADH + H+ (R08549, EC 1.2.1.105). Catalysed by 2-oxoglutarate dehydrogenase E1 component: 107328249, 107355973; dihydrolipoyl dehydrogenase: 107346099; 2-oxoglutarate dehydrogenase E2 component (dihydrolipoamide succinyltransferase): 107349215.
  alpha-D-Glucose 6-phosphate <=> beta-D-Fructose 6-phosphate (R02740, EC 5.3.1.9). Catalysed by glucose-6-phosphate isomerase: 107355739.
  L-Serine => Ammonia + Pyruvate. L-Serine <=> Pyruvate + Ammonia (R00220, EC 4.3.1.17, 4.3.1.19). Catalysed by threonine dehydratase: 107335533; L-serine/L-threonine ammonia-lyase: 107337963.
  Ammonia => Carbamoyl phosphate. 2 ATP + Ammonia + CO2 + H2O <=> 2 ADP + Orthophosphate + Carbamoyl phosphate (R00149, EC 6.3.4.16). Catalysed by carbamoyl-phosphate synthase (ammonia): 107350432, 107350434.
  D-Gluconic acid => 6-Phospho-D-gluconate. ATP + D-Gluconic acid <=> ADP + 6-Phospho-D-gluconate (R01737, EC 2.7.1.12). Catalysed by gluconokinase: 107338577.
  Formaldehyde => Formate. S-Formylglutathione + H2O <=> Formate + Glutathione (R00527, EC 3.1.2.12). Catalysed by S-formylglutathione hydrolase: 107328645.
  Formaldehyde => Formate. S-(Hydroxymethyl)glutathione + NAD+ <=> S-Formylglutathione + NADH + H+ (R06983, EC 1.1.1.284). Catalysed by S-(hydroxymethyl)glutathione dehydrogenase / alcohol dehydrogenase: 107344261, 107344276.
  D-Glucono-1,5-lactone => D-Gluconic acid. D-Glucono-1,5-lactone + H2O <=> D-Gluconic acid (R01519, EC 3.1.1.17). Catalysed by gluconolactonase: 107344854.

This pathway is Carbon metabolism - Acropora digitifera (stony coral).
KEGG pathway adf01200
Class: Pathway map

Carbon metabolism is the most basic aspect of life. This map presents an overall view of central carbon metabolism, where the number of carbons is shown for each compound denoted by a circle, excluding a cofactor (CoA, CoM, THF, or THMPT) that is replaced by an asterisk. The map contains carbon utilization pathways of glycolysis (map00010), pentose phosphate pathway (map00030), and citrate cycle (map00020), and six known carbon fixation pathways (map00710 and map00720) as well as some pathways of methane metabolism (map00680). The six carbon fixation pathways are: (1) reductive pentose phosphate cycle (Calvin cycle) in plants and cyanobacteria that perform oxygenic photosynthesis, (2) reductive citrate cycle in photosynthetic green sulfur bacteria and some chemolithoautotrophs, (3) 3-hydroxypropionate bi-cycle in photosynthetic green nonsulfur bacteria, two variants of 4-hydroxybutyrate pathways in Crenarchaeota called (4) hydroxypropionate-hydroxybutyrate cycle and (5) dicarboxylate-hydroxybutyrate cycle, and (6) reductive acetyl-CoA pathway in methanogenic bacteria.

[Modules complete in this genome]
  Serine biosynthesis, glycerate-3P => serine (M00020)
  Citrate cycle, first carbon oxidation, oxaloacetate => 2-oxoglutarate (M00010)
  Citrate cycle, second carbon oxidation, 2-oxoglutarate => oxaloacetate (M00011)
  Glycolysis, core module involving three-carbon compounds (M00002)
  Pentose phosphate pathway (Pentose phosphate cycle) (M00004)
  PRPP biosynthesis, ribose-5P => PRPP (M00005)
  Pentose phosphate pathway, oxidative phase, glucose-6P => ribulose-5P (M00006)
  Glycolysis (Embden-Meyerhof pathway), glucose => pyruvate (M00001)
  Pentose phosphate pathway, non-oxidative phase, fructose-6P => ribose-5P (M00007)
  Citrate cycle (TCA cycle, Krebs cycle) (M00009)
  Propanoyl-CoA metabolism, propanoyl-CoA => succinyl-CoA (M00741)
  Glycine cleavage system (M00621)
  Pyruvate oxidation, pyruvate => acetyl-CoA (M00307)
